Clostridium_pasteurianum_BC1_SEED_model (Waschina/gapseqEval): Ascorbate and aldarate metabolism
Organism: Clostridium pasteurianum BC1
3 reactions and 4 genes.
The model file names no subsystems; reactions are grouped by the subsystem or pathway that their identifiers have in BiGG, VMH, KEGG or MetaCyc, so a group may be only a fragment of its pathway.

- D-Mucic acid → H2O + 5-Dehydro-4-deoxy-D-glucarate in the cytosol_0. galactarate hydro lyase 5 dehydro 4 deoxy D glucarate forming (EC 4.2.1.42), encoded by fig|86416.3.peg.3036 or fig|86416.3.peg.864.
- H+ + 5-Dehydro-4-deoxy-D-glucarate → H2O + CO2 + 2,5-Dioxopentanoate in the cytosol_0. 5-Dehydro-4-deoxy-D-glucarate hydro-lyase (decarboxylating) (EC 4.2.1.41), encoded by fig|86416.3.peg.3062.
- Phosphate + H+ + GDP-L-galactose ⇌ GDP + L-Galactose 1-phosphate in the cytosol_0. rxn07493 (EC 2.7.7.-, 2.7.7.69), encoded by fig|86416.3.peg.144.